One subsystem of SRR9220809.asm1 (Gibbons-Lab/2021_microbiome_course_data), a genome-scale metabolic model of an organism or community that the file does not name: 12 reactions and 4 genes.
The model file names no subsystems; reactions are grouped by the subsystem or pathway that their identifiers have in BiGG, VMH, KEGG or MetaCyc, so a group may be only a fragment of its pathway.

reaction | equation | compartment | EC | gene rule | PMID
Acetyl-CoA C-acyltransferase (hexanoyl-CoA) (r) | Acetyl-CoA + Hexanoyl-CoA (n-C6:0CoA) <-> 3-Oxooctanoyl-CoA + Coenzyme A | cytosol | 2.3.1.9 | - | -
Acetyl-CoA carboxylase | Acetyl-CoA + ATP + Bicarbonate -> ADP + H+ + Malonyl CoA + Phosphate | cytosol | 6.4.1.2 | k141_34_211 or k141_34_212 or (k141_34_211 and k141_34_212) | -
Malonyl-CoA-ACP transacylase | Acyl carrier protein + Malonyl CoA <-> Coenzyme A + Malonyl-[acyl-carrier protein] | cytosol | 2.3.1.-, 2.3.1.0, 2.3.1.39, 2.3.1.85, 2.3.1.86 | k141_34_210 | -
Acyl-CoA dehydrogenase (decanoyl-CoA) | Decanoyl-CoA (n-C10:0CoA) + Flavin adenine dinucleotide oxidized <-> Trans-Dec-2-enoyl-CoA + Flavin adenine dinucleotide reduced | cytosol | 1.3.99.3 | - | -
Acyl-CoA dehydrogenase (tetradecanoyl-CoA) | Flavin adenine dinucleotide oxidized + Tetradecanoyl-CoA (n-C14:0CoA) <-> Flavin adenine dinucleotide reduced + Trans-Tetradec-2-enoyl-CoA | cytosol | 1.3.3.6, 1.3.8.7, 1.3.8.8, 1.3.8.9, 1.3.99.-, 1.3.99.3 | - | -
3-cis-2-trans-enoyl-CoA isomerase | Tetradecenoyl-CoA (n-C14:1CoA) <-> Trans-Tetradec-2-enoyl-CoA | cytosol | 5.3.3.8 | - | -
Acyl-CoA dehydrogenase (hexadecanoyl-CoA) | Flavin adenine dinucleotide oxidized + Palmitoyl-CoA (n-C16:0CoA) <-> Flavin adenine dinucleotide reduced + Trans-Hexadec-2-enoyl-CoA | cytosol | 1.3.3.6, 1.3.8.7, 1.3.8.8, 1.3.8.9, 1.3.99.-, 1.3.99.3 | - | -
3-cis-2-trans-enoyl-CoA isomerase | Hexadecenoyl-CoA (n-C16:1CoA) <-> Trans-Hexadec-2-enoyl-CoA | cytosol | 5.3.3.8 | - | -
Acetyl-CoA:oxalate CoA-transferase | Acetyl-CoA + Oxalate <-> Acetate + Oxalyl-CoA | cytosol | - | k141_18_54 | -
Acetyl-CoA C-acyltransferase (3-oxovaleryl-CoA) | Acetyl-CoA + Propanoyl-CoA <-> 3-Ocopentanoyl-CoA + Coenzyme A | cytosol | - | - | -
3-hydroxyacyl-CoA dehydrogenase (3-hydroxyacyl-CoA dehydrogenase (3-oxovaleryl-CoA)) | 3-Ocopentanoyl-CoA + H+ + Nicotinamide adenine dinucleotide - reduced <-> 3-Hydroxypentoyl-CoA + Nicotinamide adenine dinucleotide | cytosol | - | - | -
3-hydroxyacyl-CoA dehydratase (3-hydroxypentanoyl-CoA) | 3-Hydroxypentoyl-CoA <-> H2O + Pent-2-enoyl-CoA | cytosol | - | - | -

Subsystem: Membrane Lipid Metabolism